380_genome (pavan-kumar-s/community_modelling): pyruvate decarboxylation to acetyl CoA
Organism: an organism or community that the file does not name
8 reactions and 4 genes.

1. pyruvate:thiamin diphosphate acetaldehydetransferase (decarboxylating) (rxn00011_c0), EC 2.2.1.6, 4.1.3.18
   H+ + Pyruvate + TPP => CO2 + 2-Hydroxyethyl-ThPP  (cytosol)
   Genes: NODE_20_14798_16501 or NODE_3_52755_54458 or NODE_4_185272_186942

2. pyruvate:NAD+ 2-oxidoreductase (CoA-acetylating) (rxn00154_c0), EC 1.8.1.4, 1.6.4.3
   Pyruvate + NAD + CoA => CO2 + NADH + Acetyl-CoA  (cytosol)
   Genes: NODE_14_3257_1914

3. glycine synthase (rxn00908_c0), EC 1.8.1.4, 1.6.4.3
   NAD + Glycine + Tetrahydrofolate => CO2 + NH3 + NADH + 5-10-Methylenetetrahydrofolate  (cytosol)
   Genes: NODE_14_3257_1914

4. Dihydrolipoamide:NAD+ oxidoreductase (rxn01241_c0), EC 1.8.1.4, 1.6.4.3
   NAD + Dihydrolipoamide <=> H+ + NADH + Lipoamide  (cytosol)
   Genes: NODE_14_3257_1914

5. 2-oxoadipate dehydrogenase complex (rxn01418_c0), EC 1.8.1.4, 1.6.4.3
   H+ + NAD + CoA + 2-Oxoadipate => CO2 + NADH + Glutaryl-CoA  (cytosol)
   Genes: NODE_14_3257_1914

6. dihydrolipoylprotein:NAD+ oxidoreductase (rxn06493_c0), EC 1.8.1.4, 1.6.4.3
   NAD + Dihydrolipolprotein <=> H+ + NADH + Lipoylprotein  (cytosol)
   Genes: NODE_14_3257_1914

7. 2-Oxoglutarate dehydrogenase complex (rxn08094_c0), EC 1.8.1.4, 1.6.4.3
   NAD + 2-Oxoglutarate + CoA => CO2 + NADH + Succinyl-CoA  (cytosol)
   Genes: NODE_14_3257_1914

8. enzyme N6-(dihydrolipoyl)lysine:NAD+ oxidoreductase (rxn15694_c0), EC 1.8.1.4, 1.6.4.3
   NAD + Dihydrolipoamide-E <=> H+ + NADH + Enzyme N6-(lipoyl)lysine  (cytosol)
   Genes: NODE_14_3257_1914

Genes: NODE_20_14798_16501, NODE_3_52755_54458, NODE_4_185272_186942, NODE_14_3257_1914